blankName (saracardoso/Metabolic_Models): Pentose and glucuronate interconversions
Organism: Homo sapiens
15 reactions and 13 genes.

1. MAR04592, EC 1.1.1.21
   D-xylose + H+ + NADPH => NADP+ + xylitol  (cytosol)
   Genes: AKR1B1 or AKR1B10
   Rhea 27448, 27445; KEGG R01431; MetaNetX MNXR105261 Closed in the default model.

2. MAR04591, EC 1.1.1.15
   NAD+ + xylitol => H+ + L-xylulose + NADH  (cytosol)
   Genes: PECR or MECR
   Evidence: PMID 13373783
   KEGG R05831; MetaNetX MNXR105262

3. MAR04590, EC 1.1.1.10
   H+ + L-xylulose + NADPH => NADP+ + xylitol  (cytosol)
   Genes: DCXR
   Evidence: PMID 28341, 4397414, 6821187
   Rhea 17027, 17025; KEGG R01904; MetaNetX MNXR105265

4. MAR04593, EC 1.1.1.9
   NAD+ + xylitol => D-xylulose + H+ + NADH  (cytosol)
   Genes: SORD
   Rhea 20434, 20433; KEGG R01896; MetaNetX MNXR105262

5. MAR08342
   H+ + L-xylulose + NADH <=> L-arabitol + NAD+  (cytosol)
   KEGG R01903; MetaNetX MNXR95187

6. MAR08353
   3-dehydro-L-gulonate + H+ <=> CO2 + L-xylulose  (cytosol)
   Rhea 11087, 11084; KEGG R01905; MetaNetX MNXR97362

7. MAR04595, EC 2.7.1.17
   ADP + D-xylulose-5-phosphate + H+ => ATP + D-xylulose  (cytosol)
   Genes: XYLB
   KEGG R01639; MetaNetX MNXR105255 Closed in the default model.

8. MAR08341, EC 1.1.1.21, 1.1.1.2
   H+ + L-arabinose + NADPH => L-arabitol + NADP+  (cytosol)
   Genes: AKR7A2 or AKR1B1 or AKR1A1
   KEGG R01759; MetaNetX MNXR95911

9. MAR08344
   glucuronate + H+ + NADPH <=> L-gulonate + NADP+  (endoplasmic reticulum)
   Genes: AKR1A1
   KEGG R01481; MetaNetX MNXR100472

10. MAR08352
   3-dehydro-L-gulonate + H+ + NADH <=> L-gulonate + NAD+  (cytosol)
   Genes: CRYL1
   Rhea 12892, 12889; KEGG R02640; MetaNetX MNXR100471

11. MAR06537, EC 1.1.1.2
   glucuronate + H+ + NADPH <=> L-gulonate + NADP+  (cytosol)
   Genes: AKR1A1
   Evidence: PMID 1748675
   KEGG R01481; MetaNetX MNXR100472

12. MAR08726
   ATP + D-ribulose => ADP + H+ + ribulose-5-phosphate  (cytosol)
   Genes: RBKS
   KEGG R01526; MetaNetX MNXR103432 Closed in the default model.

13. MAR08727, EC 2.4.1.117
   H2O + UDP-glucuronate => D-glucuronate 1-phosphate + 2 H+ + UMP  (cytosol)
   Genes: ALG5
   MetaNetX MNXR105055

14. MAR08728
   D-glucuronate 1-phosphate + H2O => glucuronate + Pi  (cytosol)
   MetaNetX MNXR100480

15. MAR08729, EC 4.1.1.35
   H2O + UDP-glucuronate => glucuronate + H+ + UDP  (cytosol)
   Genes: UXS1
   KEGG R08615; MetaNetX MNXR105069

Genes: DCXR, PECR, MECR, AKR1B1, AKR1B10, SORD, XYLB, AKR7A2, AKR1A1, CRYL1, RBKS, ALG5, UXS1